1080_or_mb1_mdr_rdr_dp_mb2_lib_bz_fix (JorgeAEP/JorgeEspejel_MasterThesis): TCA cycle
Organism: an organism or community that the file does not name
3 reactions and 4 genes.
The model file names no subsystems; reactions are grouped by the subsystem or pathway that their identifiers have in BiGG, VMH, KEGG or MetaCyc, so a group may be only a fragment of its pathway.

1. Pyruvate carboxylase, EC 6.4.1.1
   ATP + Bicarbonate + Pyruvate => ADP + H+ + Oxaloacetate + Phosphate  (cytosol)
   Genes: NOCFIE_02201

2. Pyruvate dehydrogenase (dihydrolipoamide dehydrogenase) reversible, EC 1.8.1.4
   Dihydrolipoamide + NAD+ => H+ + Lipoamide + NADH  (cytosol)
   Genes: NOCFIE_03349 or NOCFIE_04230

3. Oxoglutarate dehydrogenase (lipoamide), EC 1.2.4.2
   2-Oxoglutarate + H+ + Lipoamide <=> CO2 + S Succinyldihydrolipoamide  (cytosol)
   Genes: NOCFIE_03343